A KEGG organism pathway
Organism: Streptococcus parasanguinis FW213 (Prokaryotes > Bacteria > Bacilli > Streptococcus)
Derived from the reference map by orthology, which does not show that the pathway is active here.

[Interactions and regulation (reference wiring, genes placed by orthology)]
  dltD binds dltB.
  dltC binds D-Alanine.

[Genes]
  degP (Spaf_2108): DegP protein [K04771; EC 3.4.21.107]
  ppiA (Spaf_1528): peptidyl-prolyl cis-trans isomerase, cyclophilin-type [K03767; EC 5.2.1.8]
  dltC2 (Spaf_2065): D-alanine--poly(phosphoribitol) ligase subunit 1 [K03367; EC 6.1.1.13]
  dltB (Spaf_2064): integral membrane protein [K03739]
  dltC (Spaf_2063): D-alanine--poly(phosphoribitol) ligase subunit 2 [K14188; EC 6.1.1.13]
  dltD (Spaf_2062): dltD protein [K03740]

This pathway is Cationic antimicrobial peptide (CAMP) resistance - Streptococcus parasanguinis FW213.
KEGG pathway scf01503
Class: Human Diseases > Drug resistance: antimicrobial
